C4 photosynthetic carbon assimilation cycle, PEPCK type in an organism or community that the file does not name
Subsystem of output_pathwaytools_sf301 (PaulineGHG/aucomana), a genome-scale metabolic model of an organism or community that the file does not name. It holds 4 reactions and 3 genes.

1. aspartate aminotransferase (ASPAMINOTRANS-RXN)
   L-aspartate + 2-oxoglutarate <-> oxaloacetate + L-glutamate  (cytosol)
   Genes: SF0925

2. aspartate aminotransferase (RXN-13697)
   2-oxoglutarate + L-aspartate <-> oxaloacetate + L-glutamate  (cytosol)
   Genes: SF0925

3. phosphoenolpyruvate carboxykinase (PEPCARBOXYKIN-RXN)
   oxaloacetate + ATP -> phosphoenolpyruvate + ADP + CO2  (cytosol)
   Genes: SF3422

4. phosphoenolpyruvate carboxylase (PEPCARBOX-RXN)
   phosphoenolpyruvate + hydrogencarbonate -> phosphate + oxaloacetate  (cytosol)
   Genes: SF4033